Carnobacterium_maltaromaticum_S39_bc39__testmultiplegenomes.RAST.fbamodel (TheMEMOLab/SalmonMicrobialGenomeAtlas_SMGA): genome-scale metabolic model of Carnobacterium maltaromaticum
File Carnobacterium_maltaromaticum_S39_bc39__testmultiplegenomes.RAST.fbamodel.sbml in the GitHub repository TheMEMOLab/SalmonMicrobialGenomeAtlas_SMGA.

The model has 1146 reactions, 1181 metabolites and 1209 genes. Metabolites by compartment: cytosol_0 933, extracellular_0 248.
The model file names no subsystems; reactions are grouped by the subsystem or pathway that their identifiers have in BiGG, VMH, KEGG or MetaCyc, so a group may be only a fragment of its pathway.

Subsystems (reactions, genes):
- Reactions with no subsystem: 269, 351
- Transport: 137, 252
- Exchange and demand reactions: 126, 0
- Purine metabolism: 75, 81
- Pyrimidine metabolism: 63, 56
- Fatty acid biosynthesis: 37, 16
- Phenylalanine, tyrosine and tryptophan biosynthesis: 21, 32
- Glycine, serine and threonine metabolism: 19, 38
- Porphyrin and chlorophyll metabolism: 18, 7
- Lipopolysaccharide biosynthesis: 18, 2
- Glycolysis / Gluconeogenesis: 16, 66
- Cysteine and methionine metabolism: 15, 24
- Arginine and proline metabolism: 15, 38
- Pentose phosphate pathway: 14, 26
- Galactose metabolism: 14, 34
- Alanine, aspartate and glutamate metabolism: 14, 27
- Ubiquinone and other terpenoid-quinone biosynthesis: 14, 15
- Lysine biosynthesis: 13, 16
- Nicotinate and nicotinamide metabolism: 12, 16
- Amino sugar and nucleotide sugar metabolism: 12, 20
- Terpenoid backbone biosynthesis: 12, 23
- Pantothenate and CoA biosynthesis: 10, 12
- Valine, leucine and isoleucine biosynthesis: 10, 16
- One carbon pool by folate: 9, 12
- Citrate cycle (TCA cycle): 7, 15
- Methane metabolism: 7, 8
- Glycerophospholipid metabolism: 7, 23
- Streptomycin biosynthesis: 7, 15
- Peptidoglycan biosynthesis: 7, 9
- Propanoate metabolism: 6, 14
- Fatty acid elongation: 6, 2
- Pentose and glucuronate interconversions: 6, 12
- Inositol phosphate metabolism: 6, 10
- Starch and sucrose metabolism: 6, 16
- Vitamin B6 metabolism: 6, 8
- biotin biosynthesis I: 6, 4
- Pyruvate metabolism: 5, 9
- Glyoxylate and dicarboxylate metabolism: 5, 5
- Fructose and mannose metabolism: 5, 8
- Glutathione metabolism: 5, 9
- Folate biosynthesis: 5, 6
- Butanoate metabolism: 4, 7
- Valine, leucine and isoleucine degradation: 4, 3
- Glycerolipid metabolism: 3, 11
- Nitrogen metabolism: 3, 4
- D-Alanine metabolism: 3, 9
- D-Glutamine and D-glutamate metabolism: 3, 5
- glycerol-3-phosphate to cytochrome bo oxidase electron transfer: 2, 4
- Taurine and hypotaurine metabolism: 2, 3
- Phenylalanine metabolism: 2, 10
- Riboflavin metabolism: 2, 1
- Carbon fixation in photosynthetic organisms: 2, 4
- Lysine degradation: 2, 1
- superpathway of chorismate metabolism: 2, 6
- Lipoic acid metabolism: 2, 2
- Biotin metabolism: 2, 1
- long-chain fatty acid activation: 2, 2
- Lipid A-core biosynthesis (E. coli K-12): 2, 0
- (aminomethyl)phosphonate degradation: 1, 4
- Fatty Acid Degradation: 1, 2
- glycerol degradation I: 1, 2
- 1,3-propanediol biosynthesis (engineered): 1, 1
- Carbon fixation pathways in prokaryotes: 1, 1
- superoxide radicals degradation: 1, 1
- ATP biosynthesis: 1, 8
- superpathway of methylglyoxal degradation: 1, 2
- aerobic respiration I (cytochrome c): 1, 8
- sedoheptulose bisphosphate bypass: 1, 1
- pentose phosphate pathway (oxidative branch) I: 1, 3
- methanogenesis from H2 and CO2: 1, 2
- S-adenosyl-L-methionine cycle I: 1, 1
- superpathway of (Kdo)2-lipid A biosynthesis: 1, 1
- Tyrosine metabolism: 1, 1
- Histidine metabolism: 1, 1
- poly(ribitol phosphate) wall teichoic acid biosynthesis I (B. subtilis): 1, 1
- L-lysine biosynthesis I: 1, 1
- Synthesis and degradation of ketone bodies: 1, 2
- Ascorbate and aldarate metabolism: 1, 1
- Butirosin and neomycin biosynthesis: 1, 1
- rubber biosynthesis: 1, 2
- glycerol degradation V: 1, 5
- formaldehyde oxidation II (glutathione-dependent): 1, 1
- heterolactic fermentation: 1, 5
- Thiamine metabolism: 1, 1
- acetoin degradation: 1, 3
- Tryptophan metabolism: 1, 0
- ophiobolin F biosynthesis: 1, 2
- Sulfur metabolism: 1, 3
- enterobacterial common antigen biosynthesis: 1, 1
- Benzoate degradation: 1, 2
- L-ascorbate degradation I (bacterial, anaerobic): 1, 5
- 9-decynoate biosynthesis: 1, 2
- pyruvate fermentation to ethanol II: 1, 1
- L-lysine degradation VII: 1, 0
- pyruvate fermentation to acetate and lactate I: 1, 10
- UDP-N-acetyl-beta-L-fucosamine biosynthesis: 1, 1
- iron reduction and absorption: 1, 0

Biomass reaction GramNegativeBiomass auto biomass: 0.219088 L-Glutamate + 0.120677 L-Tyrosine + DNA replication + 0.00280616 NAD + 0.00280616 Riboflavin + 0.50987 Glycine + 0.0210225 TTP + 0.00280616 Putrescine + 0.011024 dGTP + 0.00280616 Calomide + 0.00280616 Sulfate + 0.00280616 Mg + 0.285438 L-Lysine + 0.00280616 Tetrahydrofolate + 0.00280616 Ubiquinone-8 + 0.011024 dCTP + 0.00280616 ACP + Protein biosynthesis + 35.5403 H2O + 0.00280616 FMN + 0.184355 L-Proline + 0.135407 GTP + 0.00280616 UDP-N-acetylglucosamine + 0.0311453 Phosphatidylglycerol dioctadecanoyl + 0.00280616 10-Formyltetrahydrofolate + 0.427934 L-Alanine + 0.00280616 Co2+ + RNA transcription + 0.00280616 5-Methyltetrahydrofolate + 0.00280616 BIOT + 0.00280616 Cu2+ + 0.00280616 GSH + 0.00280616 FAD + 0.375389 L-Leucine + 0.241799 L-Isoleucine + 0.00280616 Siroheme + 0.00280616 Fe2+ + 0.0792636 L-Histidine + 0.127801 L-Methionine + 0.219088 L-Glutamine + 0.0311453 Stearoylcardiolipin (B. subtilis) + 0.00280616 fe3 + 0.00280616 Menaquinone 8 + 0.00280616 NADP + 0.154519 L-Phenylalanine + 0.00280616 TPP + 0.0472019 L-Tryptophan + 0.0250106 core oligosaccharide lipid A + 0.00280616 CoA + 0.179456 L-Serine + 0.352233 L-Valine + 0.00280616 Ca2+ + 0.00280616 K+ + 0.00280616 S-Adenosyl-L-methionine + 0.0250106 Bactoprenyl diphosphate + 0.00280616 Heme + 0.00280616 Spermidine + 0.0761465 L-Cysteine + 0.200831 L-Aspartate + 0.0210225 dATP + 0.00280616 Cl- + 0.0908319 UTP + 0.00280616 Pyridoxal phosphate + 0.0311453 phosphatidylethanolamine dioctadecanoyl + 0.0841036 CTP + 0.211073 L-Threonine + 0.246697 L-Arginine + 0.00280616 Mn2+ + 0.200831 L-Asparagine + 0.0250106 Peptidoglycan polymer (n subunits) + 40.1102 ATP + 0.00280616 Zn2+ + 0.00280616 2-Demethylmenaquinone 8 => Biomass + 0.0250106 Peptidoglycan polymer (n-1 subunits) + 39.9972 Phosphate + 40 ADP + 40 H+ + 0.00280616 Cobinamide + 0.484611 PPi + 0.00280616 apo-ACP + 0.00280616 Dimethylbenzimidazole